Sulfur metabolism in Staphylococcus haemolyticus JCSC1435
Subsystem of KBase model GCF_000009865.1, a genome-scale metabolic model of Staphylococcus haemolyticus JCSC1435. It holds 3 reactions and 3 genes.
The model file names no subsystems; reactions are grouped by the subsystem or pathway that their identifiers have in BiGG, VMH, KEGG or MetaCyc, so a group may be only a fragment of its pathway.

- APS + trdrd => AMP + H+ + Sulfite + trdox in the cytosol. AMP,sulfite:thioredoxin-disulfide oxidoreductase(adenosine-5'-phosphosulfate-forming) (EC 1.8.4.10), encoded by SH_RS01915.
- 3 H2O + 3 NADP + H2S <=> 3 NADPH + 3 H+ + Sulfite in the cytosol. hydrogen-sulfide:NADP+ oxidoreductase (EC 1.8.1.2, 1.8.2.2), encoded by SH_RS01925 and SH_RS01920.
- 3-phosphoadenylylsulfate + trdrd => Adenosine 3-5-bisphosphate + H+ + Sulfite + trdox in the cytosol. adenosine 3',5'-bisphosphate,sulfite:oxidized-thioredoxin oxidoreductase (3'-phosphoadenosine-5'-phosphosulfate -forming) (EC 1.8.4.8), encoded by SH_RS01915.

Genes: SH_RS01915, SH_RS01925, SH_RS01920